SRR9222279.asm1 (Gibbons-Lab/2021_microbiome_course_data): Transport, ABC system
Organism: an organism or community that the file does not name
3 reactions and 6 genes.
The model file names no subsystems; reactions are grouped by the subsystem or pathway that their identifiers have in BiGG, VMH, KEGG or MetaCyc, so a group may be only a fragment of its pathway.

1. GABA transport via ABC system  periplasm (4ABUTabcpp)
   4-Aminobutanoate [periplasm] + ATP [cytosol] + H2O [cytosol] → 4-Aminobutanoate [cytosol] + ADP [cytosol] + H+ [cytosol] + Phosphate [cytosol]
   Genes: k141_10_22 and k141_28_219

2. Phenylacetaldehyde transport via ABC system  periplasm (PACALtabcpp)
   ATP [cytosol] + H2O [cytosol] + Phenylacetaldehyde [periplasm] → ADP [cytosol] + H+ [cytosol] + Phenylacetaldehyde [cytosol] + Phosphate [cytosol]
   Genes: k141_29_166

3. Urea transport via ABC system (periplasm) (UREAabcpp)
   ATP [cytosol] + H2O [cytosol] + Urea [periplasm] → ADP [cytosol] + H+ [cytosol] + Phosphate [cytosol] + Urea [cytosol]
   Genes: k141_24_11 and k141_24_8 and k141_24_9
   Rhea 32803, 32804; MetaNetX MNXR105155